AGORA2 Escherichia coli DEC13C: Miscellaneous
Organism: Escherichia coli DEC13C
16 reactions and 31 genes.

- ADP + beta-L-Aldose 1-phosphate ⇌ ADP-aldose + hydrogenphosphate in the cytosol. ADP:alpha-D-aldose-1-phosphate adenylyltransferase, encoded by WP_001090345.1.
- Amide + Water ⇌ R total + Ammonium in the cytosol. Amide hydrolase, encoded by WP_001295506.1 or BC76_RS02440.
- 2,3-bisphosphonato-D-glycerate(5-) + ATP + proton ⇌ ADP + Cyclic 2,3-bisphospho-D-glycerate + hydrogenphosphate in the cytosol. cyclic 2,3-diphosphoglycerate synthase, encoded by WP_001219242.1 or BC76_RS09065.
- L-arginine + Glyceraldehyde 3-phosphate ⇌ proton + L-N2-(2-Carboxyethyl)arginine + hydrogenphosphate in the cytosol. D-Glyceraldehyde 3-phosphate phosphatase, encoded by BC76_RS06390 or WP_000357259.1.
- Carbon dioxide + Water ⇌ proton + Bicarbonate in the cytosol. Carboxylic Acid Dissociation (EC 4.2.1.1), encoded by BC76_RS22265 or BC76_RS23250 or WP_000658652.1 or WP_000651599.1.
- Peptidylproline-(Omega=0) ⇌ Peptidylproline-(Omega=180) in the cytosol. Peptidylproline Cis-Trans-Isomerase (EC 5.2.1.8), encoded by WP_000969364.1 or WP_000861334.1.
- tRNA-Containing-N7-Methylguanine + S-Adenosyl-L-homocysteine + proton ⇌ tRNA-Guanine + S-Adenosyl-L-methionine in the cytosol. S-Adenosyl-L-Methionine:tRNA Guanine N7-Methyltransferase; (EC 2.1.1.33), encoded by WP_001143635.1.
- Peptide-2-[3-Carboxy-3-(Methylammonio)Propyl]-L-Histidine + S-Adenosyl-L-homocysteine + proton ⇌ Peptide-2-(3-Carboxy-3-Aminopropyl)-L-Histidine + S-Adenosyl-L-methionine in the cytosol. S-Adenosyl-L-Methionine:2- (3-Carboxy-3-Aminopropyl)-L-Histidine Methyltransferase (EC 2.1.1.98), encoded by WP_000068701.1.
- N-Substituted-Aminoacyl-tRNA + Water → N-Substituted-Amino-Acid + tRNA in the cytosol. Aminoacyl-tRNA Aminoacylhydrolase (EC 3.1.1.29), encoded by BC76_RS03340.
- 2-Hydroxymethylnaphthalene + Nicotinamide adenine dinucleotide ⇌ 2-Naphthaldehyde + proton + Nicotinamide adenine dinucleotide - reduced in the cytosol. alcohol:NAD+ oxidoreductase, encoded by BC76_RS04480 or BC76_RS03065 or BC76_RS00630 or WP_001345756.1 or BC76_RS17200 or BC76_RS22325 or WP_000737353.1 or BC76_RS15830.
- 1-Hydroxymethylnaphthalene + Nicotinamide adenine dinucleotide ⇌ 1-Naphthaldehyde + proton + Nicotinamide adenine dinucleotide - reduced in the cytosol. alcohol:NAD+ oxidoreductase, encoded by BC76_RS00630 or BC76_RS04480 or BC76_RS03065 or WP_001345756.1 or BC76_RS22325 or BC76_RS17200 or BC76_RS15830 or WP_000737353.1.
- Nicotinamide adenine dinucleotide + Peptide diphthamide ⇌ proton + Nicotinamide + Peptide N-(ADP-D-ribosyl)diphthamide in the cytosol. NAD+:peptide-diphthamide N-(ADP-D-ribosyl)transferase, encoded by WP_000477808.1 or BC76_RS00150.
- Primary alcohol + Nicotinamide adenine dinucleotide ⇌ Aldehyde + proton + Nicotinamide adenine dinucleotide - reduced in the cytosol. primary_alcohol:NAD+ oxidoreductase, encoded by WP_001345756.1 or BC76_RS00630 or BC76_RS03065 or BC76_RS04480 or BC76_RS15830 or WP_000737353.1 or BC76_RS22325 or BC76_RS17200.
- [Acetyl-CoA carboxylase] phosphate + Water ⇌ [Acetyl-CoA carboxylase] + proton + hydrogenphosphate in the cytosol. [Acetyl-CoA carboxylase] phosphate phosphohydrolase, encoded by WP_000482901.1 or WP_000057871.1.
- Hydrogen peroxide + methanol → formaldehyde + 2 Water in the cytosol. Peroxidase (Multiple Substrates) (EC 1.11.1.21, 1.11.1.6, 1.11.1.7), encoded by (BC76_RS02515 or BC76_RS14240) or (BC76_RS02515 or WP_001199457.1).
- Secondary alcohol + Nicotinamide adenine dinucleotide ⇌ proton + Ketone + Nicotinamide adenine dinucleotide - reduced in the cytosol. Secondary_alcohol:NAD+ oxidoreductase, encoded by WP_000737353.1 or BC76_RS15830 or BC76_RS22325 or BC76_RS17200 or WP_001345756.1 or BC76_RS04480 or BC76_RS03065 or BC76_RS00630.

Genes: WP_001090345.1, WP_001295506.1, BC76_RS02440, WP_001219242.1, BC76_RS09065, BC76_RS06390, WP_000357259.1, BC76_RS22265, BC76_RS23250, WP_000658652.1, WP_000651599.1, WP_000969364.1, WP_000861334.1, WP_001143635.1, BC76_RS03340, WP_000068701.1, BC76_RS04480, BC76_RS03065, BC76_RS00630, WP_001345756.1, BC76_RS17200, BC76_RS22325, WP_000737353.1, BC76_RS15830, WP_000477808.1, BC76_RS00150, WP_000482901.1, WP_000057871.1, BC76_RS02515, BC76_RS14240, WP_001199457.1